One subsystem of Path2Models BMID000000140486, a genome-scale metabolic model of Legionella pneumophila (strain Lens): 13 reactions and 16 genes.
The model assigns no subsystems; reactions are grouped by the KEGG pathway of their KEGG reaction, so a group may be only a fragment of its pathway. Arrows are two-way because the pipeline did not curate directions.

- H2O + crotonoyl-CoA(4-) ⇌ (S)-3-hydroxybutanoyl-CoA(4-) in the intracellular. (S)-3-Hydroxybutanoyl-CoA hydro-lyase (EC 4.2.1.-, 4.2.1.116, 4.2.1.17, 4.2.1.55), encoded by lpl1429 or lpl0901.
- H(+) + NADH(2-) + acetoacetyl-CoA(4-) ⇌ (S)-3-hydroxybutanoyl-CoA(4-) + NAD(+) in the intracellular. (S)-3-Hydroxybutanoyl-CoA:NAD+ oxidoreductase (EC 1.1.1.157, 1.1.1.211, 1.1.1.35), encoded by lpl1305 or lpl1429 or lpl1912.
- CoA + 2-oxoadipate(2-) + NAD(+) ⇌ NADH(2-) + CO(2) + glutaryl-CoA(5-) in the intracellular. 2-oxoadipate dehydrogenase complex (EC 1.2.1.52, 1.2.4.2, 1.8.1.4, 2.3.1.61), encoded by lpl0578.
- CO(2) + crotonoyl-CoA(4-) + a reduced electron-transfer flavoprotein ⇌ Electron-transferring flavoprotein + glutaryl-CoA(5-) in the intracellular. Glutaryl-CoA:(acceptor) 2,3-oxidoreductase (decarboxylating) (EC 1.3.8.6, 1.3.99.7), encoded by lpl2502.
- H(+) + 3-(indol-3-yl)pyruvate ⇌ CO(2) + indole-3-acetaldehyde in the intracellular. 3-(indol-3-yl)pyruvate carboxy-lyase [(2-indol-3-yl)acetaldehyde-forming] (EC 4.1.1.43, 4.1.1.74), encoded by lpl1162.
- H2O + indole-3-acetaldehyde + NAD(+) ⇌ 2 H(+) + NADH(2-) + indole-3-acetate in the intracellular. Indole-3-acetaldehyde:NAD+ oxidoreductase (EC 1.2.1.3), encoded by lpl1304.
- H2O + indole-3-acetamide ⇌ NH4(+) + indole-3-acetate in the intracellular. Indole-3-acetamide amidohydrolase (EC 3.5.1.4), encoded by lpl2277 or lpl2764.
- H(+) + indole-3-acetonitrile + 2 H2O ⇌ H(+) + NH4(+) + indole-3-acetate in the intracellular. 3-Indoleacetonitrile aminohydrolase (EC 3.5.5.1), encoded by lpl0979.
- 2 H(+) + NADH(2-) + (5-hydroxyindol-3-yl)acetate ⇌ (5-hydroxyindol-3-yl)acetaldehyde + H2O + NAD(+) in the intracellular. 5-Hydroxyindoleacetaldehyde:NAD+ oxidoreductase (EC 1.2.1.3), encoded by lpl1304.
- H(+) + (5-hydroxyindol-3-yl)acetate + hydrogen peroxide ⇌ (5-hydroxyindol-3-yl)acetaldehyde + H2O + dioxygen in the intracellular. 5-hydroxyindoleacetaldehyde:oxygen oxidoreductase (EC 1.2.3.1), encoded by lpl1304.
- H2O + NADP(+) + 3-hydroxy-L-kynurenine zwitterion ⇌ H(+) + L-kynurenine zwitterion + dioxygen + NADPH in the intracellular. L-Kynurenine,NADPH:oxygen oxidoreductase (3-hydroxylating) (EC 1.14.13.9), encoded by lpl0923.
- 2 H(+) + 2 hydrogen peroxide + 2 superoxide + Cinnavalininate ⇌ 2 3-hydroxyanthranilate + 4 dioxygen in the intracellular. R02670 (EC 1.11.1.21, 1.11.1.6), encoded by lpl0250 or lpl2313.
- CoA + acetoacetyl-CoA(4-) ⇌ 2 acetyl-CoA(4-) in the intracellular. Acetyl-CoA:acetyl-CoA C-acetyltransferase (EC 2.3.1.16, 2.3.1.9), encoded by lpl1428 or lpl1789.

Subsystem: Tryptophan metabolism